Metabolic pathways - Streptococcus pneumoniae CGSP14 (serotype 14) (part 2 of 4)
KEGG pathway spw01100
Organism: Streptococcus pneumoniae CGSP14 (serotype 14) (Prokaryotes > Bacteria > Bacilli > Streptococcus)
The steps and any description are KEGG's general ones. This genome's genes are matched to them by orthology.

Fatty acid biosynthesis, initiation (module M00082, complete in this genome):
1. Acetyl-CoA <=> Malonyl-CoA. ATP + Acetyl-CoA + HCO3- <=> ADP + Orthophosphate + Malonyl-CoA (R00742, EC 6.4.1.2). Catalysed by acetyl-CoA carboxylase, biotin carboxylase subunit: accC (SPCG_0423); acetyl-CoA carboxylase carboxyl transferase subunit alpha: accA (SPCG_0425); acetyl-CoA carboxylase carboxyl transferase subunit beta: accD (SPCG_0424); acetyl-CoA carboxylase biotin carboxyl carrier protein: accB (SPCG_0421).
2. Malonyl-CoA <=> Malonyl-[acyl-carrier protein]. Malonyl-CoA + Acyl-carrier protein <=> CoA + Malonyl-[acyl-carrier protein] (R01626, EC 2.3.1.39). Catalysed by [acyl-carrier-protein] S-malonyltransferase: fabD (SPCG_0418).
3. From the substrate of step 1: Acetyl-CoA <=> Acetyl-[acyl-carrier protein]. Reaction R01624. No gene is listed for this step.
4. Acetyl-[acyl-carrier protein] + Malonyl-[acyl-carrier protein] <=> Acetoacetyl-[acp]. Reaction R04355 (fabF), as in step 1 of module M00083.
  Alternative to steps 3-4: Acetyl-CoA + Malonyl-[acyl-carrier protein] <=> Acetoacetyl-[acp]. Acetyl-CoA + Malonyl-[acyl-carrier protein] <=> Acetoacetyl-[acp] + CoA + CO2 (R10707, EC 2.3.1.180). Catalysed by 3-oxoacyl-[acyl-carrier-protein] synthase III: fabH (SPCG_0415).

Glycogen biosynthesis, glucose-1P => glycogen/starch (module M00854, complete in this genome):
1. D-Glucose 1-phosphate <=> UDP-glucose. UTP + D-Glucose 1-phosphate <=> Diphosphate + UDP-glucose (R00289, EC 2.7.7.9). Catalysed by UTP--glucose-1-phosphate uridylyltransferase: galU (SPCG_2058).
2. UDP-glucose <=> Amylose. Reaction R00292. No gene is listed for this step.
3. From the substrate of step 1: D-Glucose 1-phosphate <=> ADP-glucose. ATP + D-Glucose 1-phosphate <=> Diphosphate + ADP-glucose (R00948, EC 2.7.7.27). Catalysed by glucose-1-phosphate adenylyltransferase: glgD (SPCG_1157), glgC (SPCG_1158).
4. ADP-glucose <=> Amylose. ADP-glucose + Amylose <=> ADP + Amylose (R02421, EC 2.4.1.21). Catalysed by starch synthase: glgA (SPCG_1156).
5. Amylose <=> Starch (R02110, EC 2.4.1.18). Catalysed by 1,4-alpha-glucan branching enzyme: glgB (SPCG_1159).

Thiamine salvage pathway, HMP/HET => TMP (module M00899, complete in this genome):
1. 5-(2-Hydroxyethyl)-4-methylthiazole <=> 4-Methyl-5-(2-phosphooxyethyl)thiazole. ATP + 5-(2-Hydroxyethyl)-4-methylthiazole <=> ADP + 4-Methyl-5-(2-phosphooxyethyl)thiazole (R04448, EC 2.7.1.50). Catalysed by hydroxyethylthiazole kinase: thiM (SPCG_0666), thiM (SPCG_0673).
2. New starting compound: 4-Amino-5-hydroxymethyl-2-methylpyrimidine <=> 4-Amino-2-methyl-5-(phosphooxymethyl)pyrimidine. ATP + 4-Amino-5-hydroxymethyl-2-methylpyrimidine <=> ADP + 4-Amino-2-methyl-5-(phosphooxymethyl)pyrimidine (R03471, EC 2.7.1.49). Catalysed by hydroxymethylpyrimidine/phosphomethylpyrimidine kinase: thiD (SPCG_0675).
3. 4-Amino-2-methyl-5-(phosphooxymethyl)pyrimidine <=> 4-Amino-5-hydroxymethyl-2-methylpyrimidine diphosphate. ATP + 4-Amino-2-methyl-5-(phosphooxymethyl)pyrimidine <=> ADP + 4-Amino-5-hydroxymethyl-2-methylpyrimidine diphosphate (R04509, EC 2.7.4.7). Catalysed by hydroxymethylpyrimidine/phosphomethylpyrimidine kinase: thiD.
4. 4-Amino-5-hydroxymethyl-2-methylpyrimidine diphosphate + 4-Methyl-5-(2-phosphooxyethyl)thiazole <=> Thiamin monophosphate. 4-Amino-5-hydroxymethyl-2-methylpyrimidine diphosphate + 4-Methyl-5-(2-phosphooxyethyl)thiazole <=> Diphosphate + Thiamin monophosphate (R03223, EC 2.5.1.3). Catalysed by thiamine-phosphate pyrophosphorylase: thiE (SPCG_0667), thiE (SPCG_0674).

C10-C20 isoprenoid biosynthesis, bacteria (module M00364, complete in this genome):
1. Dimethylallyl diphosphate + Isopentenyl diphosphate <=> Geranyl diphosphate. Dimethylallyl diphosphate + Isopentenyl diphosphate <=> Diphosphate + Geranyl diphosphate (R01658, EC 2.5.1.1). Catalysed by geranylgeranyl diphosphate synthase, type II: SPCG_1095.
2. Geranyl diphosphate + Isopentenyl diphosphate <=> trans,trans-Farnesyl diphosphate. Geranyl diphosphate + Isopentenyl diphosphate <=> Diphosphate + trans,trans-Farnesyl diphosphate (R02003, EC 2.5.1.10). Catalysed by geranylgeranyl diphosphate synthase, type II: SPCG_1095.
3. trans,trans-Farnesyl diphosphate + Isopentenyl diphosphate <=> Geranylgeranyl diphosphate. trans,trans-Farnesyl diphosphate + Isopentenyl diphosphate <=> Diphosphate + Geranylgeranyl diphosphate (R02061, EC 2.5.1.29). Catalysed by geranylgeranyl diphosphate synthase, type II: SPCG_1095.

Proline biosynthesis, glutamate => proline (module M00015, complete in this genome):
1. L-Glutamate <=> L-Glutamyl 5-phosphate. ATP + L-Glutamate <=> ADP + L-Glutamyl 5-phosphate (R00239, EC 2.7.2.11). Catalysed by glutamate 5-kinase: proB (SPCG_0906).
2. L-Glutamyl 5-phosphate <=> L-Glutamate 5-semialdehyde. L-Glutamate 5-semialdehyde + Orthophosphate + NADP+ <=> L-Glutamyl 5-phosphate + NADPH + H+ (R03313, EC 1.2.1.41). Catalysed by glutamate-5-semialdehyde dehydrogenase: proA (SPCG_0907).
3. L-Glutamate 5-semialdehyde <=> (S)-1-Pyrroline-5-carboxylate. L-Glutamate 5-semialdehyde <=> (S)-1-Pyrroline-5-carboxylate + H2O (R03314). Non-enzymatic.
4. (S)-1-Pyrroline-5-carboxylate <=> L-Proline. L-Proline + NADP+ <=> (S)-1-Pyrroline-5-carboxylate + NADPH + H+ (R01251, EC 1.5.1.2). Catalysed by pyrroline-5-carboxylate reductase: proC (SPCG_0908).

Cysteine biosynthesis, serine => cysteine (module M00021, complete in this genome):
1. L-Serine <=> O-Acetyl-L-serine. L-Serine + Acetyl-CoA <=> O-Acetyl-L-serine + CoA (R00586, EC 2.3.1.30). Catalysed by serine O-acetyltransferase: cysE (SPCG_0554).
2. O-Acetyl-L-serine + Hydrogen sulfide <=> L-Cysteine. O-Acetyl-L-serine + Hydrogen sulfide <=> L-Cysteine + Acetate (R00897, EC 2.5.1.47). Catalysed by cysteine synthase: cycK (SPCG_2177).

Phosphate acetyltransferase-acetate kinase pathway, acetyl-CoA => acetate (module M00579, complete in this genome):
1. Acetyl-CoA <=> Acetyl phosphate. Acetyl-CoA + Orthophosphate <=> CoA + Acetyl phosphate (R00230, EC 2.3.1.8). Catalysed by phosphate acetyltransferase: pta (SPCG_1179).
2. Acetyl phosphate <=> Acetate. ATP + Acetate <=> ADP + Acetyl phosphate (R00315, EC 2.7.2.1). Catalysed by acetate kinase: SPCG_2010.

Glycogen degradation, glycogen => glucose-6P (module M00855, complete in this genome):
1. Starch <=> D-Glucose 1-phosphate. Starch + Orthophosphate <=> Amylose + D-Glucose 1-phosphate (R02111, EC 2.4.1.1). Catalysed by glycogen phosphorylase: malP (SPCG_2070); 4-alpha-glucanotransferase: malM (SPCG_2071); pullulanase: pulI (SPCG_1162).
2. D-Glucose 1-phosphate <=> D-Glucose 6-phosphate (R08639, EC 5.4.2.2). Catalysed by phosphoglucomutase: pgm (SPCG_1481).

UDP-D-FucNAc4N biosynthesis, UDP-GlcNAc => UDP-D-FucNAc4N (module M01037, complete in this genome):
1. UDP-N-acetyl-alpha-D-glucosamine <=> UDP-2-acetamido-4-dehydro-2,6-dideoxyglucose. UDP-N-acetyl-alpha-D-glucosamine <=> UDP-2-acetamido-4-dehydro-2,6-dideoxyglucose + H2O (R10266, EC 4.2.1.135). Catalysed by UDP-N-acetylglucosamine 4,6-dehydratase: SPCG_0098.
2. UDP-2-acetamido-4-dehydro-2,6-dideoxyglucose <=> UDP-2-acetamido-4-amino-2,4,6-trideoxy-D-galactose. UDP-2-acetamido-4-dehydro-2,6-dideoxyglucose + L-Glutamate <=> UDP-2-acetamido-4-amino-2,4,6-trideoxy-D-galactose + 2-Oxoglutarate (R13442, EC 2.6.1.-). Catalysed by UDP-4-amino-4,6-dideoxy-N-acetyl-beta-L-altrosamine / UDP-2-acetamido-4-dehydro-2,6-dideoxyglucose transaminase: SPCG_1812.

Tetrahydrofolate biosynthesis, GTP => THF (module M00126, partly present):
1. GTP <=> Formamidopyrimidine nucleoside triphosphate. GTP + H2O <=> Formamidopyrimidine nucleoside triphosphate (R00428, EC 3.5.4.16). Catalysed by GTP cyclohydrolase IA: folE (SPCG_0304).
2. Formamidopyrimidine nucleoside triphosphate <=> 2,5-Diaminopyrimidine nucleoside triphosphate. Formamidopyrimidine nucleoside triphosphate + H2O <=> 2,5-Diaminopyrimidine nucleoside triphosphate + Formate (R05046, EC 3.5.4.16). Catalysed by GTP cyclohydrolase IA: folE.
3. 2,5-Diaminopyrimidine nucleoside triphosphate <=> 2,5-Diamino-6-(5'-triphosphoryl-3',4'-trihydroxy-2'-oxopentyl)-amino-4-oxopyrimidine (R05048, EC 3.5.4.16). Catalysed by GTP cyclohydrolase IA: folE.
4. 2,5-Diamino-6-(5'-triphosphoryl-3',4'-trihydroxy-2'-oxopentyl)-amino-4-oxopyrimidine <=> 7,8-Dihydroneopterin 3'-triphosphate. 7,8-Dihydroneopterin 3'-triphosphate + H2O <=> 2,5-Diamino-6-(5'-triphosphoryl-3',4'-trihydroxy-2'-oxopentyl)-amino-4-oxopyrimidine (R04639, EC 3.5.4.16). Catalysed by GTP cyclohydrolase IA: folE.
5. 7,8-Dihydroneopterin 3'-triphosphate <=> Dihydroneopterin phosphate. Reaction R04638. No gene is listed for this step.
6. Dihydroneopterin phosphate <=> 7,8-Dihydroneopterin. Reaction R04621. No gene is listed for this step.
7. 7,8-Dihydroneopterin <=> 6-(Hydroxymethyl)-7,8-dihydropterin. 7,8-Dihydroneopterin <=> Glycolaldehyde + 6-(Hydroxymethyl)-7,8-dihydropterin (R03504, EC 4.1.2.25). Catalysed by dihydroneopterin aldolase / 2-amino-4-hydroxy-6-hydroxymethyldihydropteridine diphosphokinase: sulD (SPCG_0305).
8. 6-(Hydroxymethyl)-7,8-dihydropterin <=> 6-Hydroxymethyl-7,8-dihydropterin diphosphate. ATP + 6-(Hydroxymethyl)-7,8-dihydropterin <=> AMP + 6-Hydroxymethyl-7,8-dihydropterin diphosphate (R03503, EC 2.7.6.3). Catalysed by dihydroneopterin aldolase / 2-amino-4-hydroxy-6-hydroxymethyldihydropteridine diphosphokinase: sulD.
9. From the product of step 7: 6-(Hydroxymethyl)-7,8-dihydropterin <=> Dihydropteroate. 6-(Hydroxymethyl)-7,8-dihydropterin + 4-Aminobenzoate <=> Dihydropteroate + H2O (R03066, EC 2.5.1.15). Catalysed by dihydropteroate synthase: sulA (SPCG_0302).
10. From the product of step 8: 6-Hydroxymethyl-7,8-dihydropterin diphosphate <=> Dihydropteroate. 6-Hydroxymethyl-7,8-dihydropterin diphosphate + 4-Aminobenzoate <=> Diphosphate + Dihydropteroate (R03067, EC 2.5.1.15). Catalysed by dihydropteroate synthase: sulA.
11. Dihydropteroate <=> Dihydrofolate. ATP + Dihydropteroate + L-Glutamate <=> ADP + Orthophosphate + Dihydrofolate (R02237, EC 6.3.2.12, 6.3.2.17). Catalysed by dihydrofolate synthase / folylpolyglutamate synthase: folC (SPCG_0208), sulB (SPCG_0303).
12. Dihydrofolate <=> Tetrahydrofolate. Tetrahydrofolate + NAD+ <=> Dihydrofolate + NADH + H+ (R00936, EC 1.5.1.3). Catalysed by dihydrofolate reductase: dfr (SPCG_1556). Alternatively: Tetrahydrofolate + NADP+ <=> Dihydrofolate + NADPH + H+ (R00939, EC 1.5.1.3). Catalysed by dihydrofolate reductase: dfr.

Pentose phosphate pathway (Pentose phosphate cycle) (module M00004, partly present):
1. beta-D-Glucose 6-phosphate <=> D-Glucono-1,5-lactone 6-phosphate. Reaction R02736 (zwf), as in step 1 of module M00006. Alternatively: Reaction R10907 (zwf), as in step 1 of module M00006.
2. D-Glucono-1,5-lactone 6-phosphate <=> 6-Phospho-D-gluconate. Reaction R02035 (SPCG_1490), as in step 2 of module M00006.
3. 6-Phospho-D-gluconate <=> D-Ribulose 5-phosphate. Reaction R01528 (gnd), as in step 3 of module M00006. Alternatively: Reaction R10221 (gnd), as in step 3 of module M00006.
4. D-Ribulose 5-phosphate <=> D-Xylulose 5-phosphate (R01529, EC 5.1.3.1). Catalysed by ribulose-phosphate 3-epimerase: rpe (SPCG_1946).
5. From the product of step 3: D-Ribulose 5-phosphate <=> D-Ribose 5-phosphate. D-Ribose 5-phosphate <=> D-Ribulose 5-phosphate (R01056, EC 5.3.1.6). Catalysed by ribose 5-phosphate isomerase A: rpiA (SPCG_0770).
6. D-Ribose 5-phosphate + D-Xylulose 5-phosphate <=> Sedoheptulose 7-phosphate + D-Glyceraldehyde 3-phosphate. Sedoheptulose 7-phosphate + D-Glyceraldehyde 3-phosphate <=> D-Ribose 5-phosphate + D-Xylulose 5-phosphate (R01641, EC 2.2.1.1). Catalysed by transketolase: tktA (SPCG_1995), tktC (SPCG_2096), tktN (SPCG_2097).
7. Sedoheptulose 7-phosphate + D-Glyceraldehyde 3-phosphate <=> D-Erythrose 4-phosphate + D-Fructose 6-phosphate. Reaction R08575. No gene is listed for this step.
8. D-Erythrose 4-phosphate + D-Xylulose 5-phosphate <=> D-Fructose 6-phosphate + D-Glyceraldehyde 3-phosphate. D-Fructose 6-phosphate + D-Glyceraldehyde 3-phosphate <=> D-Erythrose 4-phosphate + D-Xylulose 5-phosphate (R01067, EC 2.2.1.1). Catalysed by transketolase: tktA, tktC, tktN.
9. D-Fructose 6-phosphate <=> alpha-D-Glucose 6-phosphate. Reaction R13199 (gpi), as in step 2 of module M00001.
10. alpha-D-Glucose 6-phosphate <=> beta-D-Glucose 6-phosphate (R02739, EC 5.3.1.9). Catalysed by glucose-6-phosphate isomerase: gpi.

Lysine biosynthesis, acetyl-DAP pathway, aspartate => lysine (module M00525, partly present):
1. L-Aspartate <=> 4-Phospho-L-aspartate. Reaction R00480 (lysC), as in step 1 of module M00017.
2. 4-Phospho-L-aspartate <=> L-Aspartate 4-semialdehyde. Reaction R02291 (asd), as in step 2 of module M00017.
3. L-Aspartate 4-semialdehyde <=> (2S,4S)-4-Hydroxy-2,3,4,5-tetrahydrodipicolinate. L-Aspartate 4-semialdehyde + Pyruvate <=> (2S,4S)-4-Hydroxy-2,3,4,5-tetrahydrodipicolinate + H2O (R10147, EC 4.3.3.7). Catalysed by 4-hydroxy-tetrahydrodipicolinate synthase: dapA (SPCG_0994).
4. (2S,4S)-4-Hydroxy-2,3,4,5-tetrahydrodipicolinate <=> 2,3,4,5-Tetrahydrodipicolinate. 2,3,4,5-Tetrahydrodipicolinate + NAD+ + H2O <=> (2S,4S)-4-Hydroxy-2,3,4,5-tetrahydrodipicolinate + NADH + H+ (R04198, EC 1.17.1.8). Catalysed by 4-hydroxy-tetrahydrodipicolinate reductase: dapB (SPCG_1542). Alternatively: 2,3,4,5-Tetrahydrodipicolinate + NADP+ + H2O <=> (2S,4S)-4-Hydroxy-2,3,4,5-tetrahydrodipicolinate + NADPH + H+ (R04199, EC 1.17.1.8). Catalysed by 4-hydroxy-tetrahydrodipicolinate reductase: dapB.
5. 2,3,4,5-Tetrahydrodipicolinate <=> N-Acetyl-L-2-amino-6-oxopimelate. Reaction R04364. No gene is listed for this step.
6. N-Acetyl-L-2-amino-6-oxopimelate <=> N6-Acetyl-LL-2,6-diaminoheptanedioate. N6-Acetyl-LL-2,6-diaminoheptanedioate + 2-Oxoglutarate <=> N-Acetyl-L-2-amino-6-oxopimelate + L-Glutamate (R04467, EC 2.6.1.-). Catalysed by aminotransferase: SPCG_0036.
7. N6-Acetyl-LL-2,6-diaminoheptanedioate <=> LL-2,6-Diaminoheptanedioate. N6-Acetyl-LL-2,6-diaminoheptanedioate + H2O <=> Acetate + LL-2,6-Diaminoheptanedioate (R02733, EC 3.5.1.47). Catalysed by N-acetyldiaminopimelate deacetylase: SPCG_2061.
8. LL-2,6-Diaminoheptanedioate <=> meso-2,6-Diaminoheptanedioate. Reaction R02735. No gene is listed for this step.
9. meso-2,6-Diaminoheptanedioate <=> L-Lysine. meso-2,6-Diaminoheptanedioate <=> L-Lysine + CO2 (R00451, EC 4.1.1.20). Catalysed by diaminopimelate decarboxylase: lysA (SPCG_1941).

Lysine biosynthesis, succinyl-DAP pathway, aspartate => lysine (module M00016, partly present):
1. L-Aspartate <=> 4-Phospho-L-aspartate. Reaction R00480 (lysC), as in step 1 of module M00017.
2. 4-Phospho-L-aspartate <=> L-Aspartate 4-semialdehyde. Reaction R02291 (asd), as in step 2 of module M00017.
3. L-Aspartate 4-semialdehyde <=> (2S,4S)-4-Hydroxy-2,3,4,5-tetrahydrodipicolinate. Reaction R10147 (dapA), as in step 3 of module M00525.
4. (2S,4S)-4-Hydroxy-2,3,4,5-tetrahydrodipicolinate <=> 2,3,4,5-Tetrahydrodipicolinate. Reaction R04198 (dapB), as in step 4 of module M00525. Alternatively: Reaction R04199 (dapB), as in step 4 of module M00525.
5. 2,3,4,5-Tetrahydrodipicolinate <=> N-Succinyl-2-L-amino-6-oxoheptanedioate. Succinyl-CoA + 2,3,4,5-Tetrahydrodipicolinate + H2O <=> CoA + N-Succinyl-2-L-amino-6-oxoheptanedioate (R04365, EC 2.3.1.117). Catalysed by 2,3,4,5-tetrahydropyridine-2,6-dicarboxylate N-succinyltransferase: SPCG_2062.
6. N-Succinyl-2-L-amino-6-oxoheptanedioate <=> N-Succinyl-LL-2,6-diaminoheptanedioate. Reaction R04475. No gene is listed for this step.
7. N-Succinyl-LL-2,6-diaminoheptanedioate <=> LL-2,6-Diaminoheptanedioate. N-Succinyl-LL-2,6-diaminoheptanedioate + H2O <=> Succinate + LL-2,6-Diaminoheptanedioate (R02734, EC 3.5.1.18). Catalysed by succinyl-diaminopimelate desuccinylase: SPCG_0154.
8. LL-2,6-Diaminoheptanedioate <=> meso-2,6-Diaminoheptanedioate. Reaction R02735. No gene is listed for this step.
9. meso-2,6-Diaminoheptanedioate <=> L-Lysine. Reaction R00451 (lysA), as in step 9 of module M00525.

De novo pyrimidine biosynthesis, glutamine (+ PRPP) => UMP (module M00051, partly present):
1. L-Glutamine <=> Carbamoyl phosphate. 2 ATP + L-Glutamine + HCO3- + H2O <=> 2 ADP + Orthophosphate + L-Glutamate + Carbamoyl phosphate (R00575, EC 6.3.5.5). Catalysed by carbamoyl-phosphate synthase large subunit: carB (SPCG_1239); carbamoyl-phosphate synthase small subunit: carA (SPCG_1240).
2. Carbamoyl phosphate <=> N-Carbamoyl-L-aspartate. Carbamoyl phosphate + L-Aspartate <=> Orthophosphate + N-Carbamoyl-L-aspartate (R01397, EC 2.1.3.2). Catalysed by aspartate carbamoyltransferase catalytic subunit: pyrB (SPCG_1241).
3. N-Carbamoyl-L-aspartate <=> (S)-Dihydroorotate. (S)-Dihydroorotate + H2O <=> N-Carbamoyl-L-aspartate (R01993, EC 3.5.2.3). Catalysed by dihydroorotase: SPCG_1130.
4. (S)-Dihydroorotate <=> Orotate. (S)-Dihydroorotate + Fumarate <=> Orotate + Succinate (R01867, EC 1.3.98.1). Catalysed by dihydroorotate dehydrogenase (fumarate): SPCG_0713. Alternatively: (S)-Dihydroorotate + NAD+ <=> Orotate + H+ + NADH (R01869, EC 1.3.1.14). Catalysed by dihydroorotate dehydrogenase electron transfer subunit: pyrDII (SPCG_0939); dihydroorotate dehydrogenase (NAD+) catalytic subunit: pyrD (SPCG_0940).
5. Orotate + 5-Phospho-alpha-D-ribose 1-diphosphate <=> Orotidine 5'-phosphate. Orotidine 5'-phosphate + Diphosphate <=> Orotate + 5-Phospho-alpha-D-ribose 1-diphosphate (R01870, EC 2.4.2.10). Catalysed by orotate phosphoribosyltransferase: pyrE (SPCG_0654).
6. Orotidine 5'-phosphate <=> UMP. Orotidine 5'-phosphate <=> UMP + CO2 (R00965, EC 4.1.1.23). Catalysed by orotidine-5'-phosphate decarboxylase: pyrF (SPCG_0653).

Shikimate pathway, phosphoenolpyruvate + erythrose-4P => chorismate (module M00022, partly present):
1. Phosphoenolpyruvate + D-Erythrose 4-phosphate <=> 2-Dehydro-3-deoxy-D-arabino-heptonate 7-phosphate. Phosphoenolpyruvate + D-Erythrose 4-phosphate + H2O <=> 2-Dehydro-3-deoxy-D-arabino-heptonate 7-phosphate + Orthophosphate (R01826, EC 2.5.1.54). Catalysed by 3-deoxy-7-phosphoheptulonate synthase: aroF (SPCG_1672), aroG (SPCG_1673).
2. 2-Dehydro-3-deoxy-D-arabino-heptonate 7-phosphate <=> 3-Dehydroquinate. 2-Dehydro-3-deoxy-D-arabino-heptonate 7-phosphate <=> 3-Dehydroquinate + Orthophosphate (R03083, EC 4.2.3.4). Catalysed by 3-dehydroquinate synthase: aroB (SPCG_1365).
3. 3-Dehydroquinate <=> 3-Dehydroshikimate. 3-Dehydroquinate <=> 3-Dehydroshikimate + H2O (R03084, EC 4.2.1.10). Catalysed by 3-dehydroquinate dehydratase I: aroD (SPCG_1367).
4. 3-Dehydroshikimate <=> Shikimate. Reaction R02413. No gene is listed for this step.
5. Shikimate <=> Shikimate 3-phosphate. ATP + Shikimate <=> ADP + Shikimate 3-phosphate (R02412, EC 2.7.1.71). Catalysed by shikimate kinase: aroK (SPCG_1360).
6. Shikimate 3-phosphate <=> 5-O-(1-Carboxyvinyl)-3-phosphoshikimate. Phosphoenolpyruvate + Shikimate 3-phosphate <=> Orthophosphate + 5-O-(1-Carboxyvinyl)-3-phosphoshikimate (R03460, EC 2.5.1.19). Catalysed by 3-phosphoshikimate 1-carboxyvinyltransferase: aroA (SPCG_1361).
7. 5-O-(1-Carboxyvinyl)-3-phosphoshikimate <=> Chorismate. 5-O-(1-Carboxyvinyl)-3-phosphoshikimate <=> Chorismate + Orthophosphate (R01714, EC 4.2.3.5). Catalysed by chorismate synthase: aroC (SPCG_1364).

Pimeloyl-ACP biosynthesis, BioC-BioH pathway, malonyl-ACP => pimeloyl-ACP (module M00572, partly present):
1. Malonyl-[acyl-carrier protein] <=> Malonyl-[acp] methyl ester. Reaction R09543. No gene is listed for this step.
2. Malonyl-[acp] methyl ester <=> 3-Ketoglutaryl-[acp] methyl ester. Malonyl-[acp] methyl ester + Malonyl-[acyl-carrier protein] <=> 3-Ketoglutaryl-[acp] methyl ester + CO2 + Acyl-carrier protein (R10115, EC 2.3.1.179). Catalysed by 3-oxoacyl-[acyl-carrier-protein] synthase II: fabF.
3. 3-Ketoglutaryl-[acp] methyl ester <=> 3-Hydroxyglutaryl-[acp] methyl ester. 3-Ketoglutaryl-[acp] methyl ester + NADPH + H+ <=> 3-Hydroxyglutaryl-[acp] methyl ester + NADP+ (R10116, EC 1.1.1.100). Catalysed by 3-oxoacyl-[acyl-carrier protein] reductase: fabG.
4. 3-Hydroxyglutaryl-[acp] methyl ester <=> Enoylglutaryl-[acp] methyl ester. 3-Hydroxyglutaryl-[acp] methyl ester <=> Enoylglutaryl-[acp] methyl ester + H2O (R10117, EC 4.2.1.59). Catalysed by 3-hydroxyacyl-[acyl-carrier-protein] dehydratase: fabZ.
5. Enoylglutaryl-[acp] methyl ester <=> Glutaryl-[acp] methyl ester. Reaction R10118. No gene is listed for this step.
6. Glutaryl-[acp] methyl ester <=> 3-Ketopimeloyl-[acp] methyl ester. Glutaryl-[acp] methyl ester + Malonyl-[acyl-carrier protein] <=> 3-Ketopimeloyl-[acp] methyl ester + CO2 + Acyl-carrier protein (R10119, EC 2.3.1.179). Catalysed by 3-oxoacyl-[acyl-carrier-protein] synthase II: fabF.
7. 3-Ketopimeloyl-[acp] methyl ester <=> 3-Hydroxypimeloyl-[acp] methyl ester. 3-Ketopimeloyl-[acp] methyl ester + NADPH + H+ <=> 3-Hydroxypimeloyl-[acp] methyl ester + NADP+ (R10120, EC 1.1.1.100). Catalysed by 3-oxoacyl-[acyl-carrier protein] reductase: fabG.
8. 3-Hydroxypimeloyl-[acp] methyl ester <=> Enoylpimeloyl-[acp] methyl ester. 3-Hydroxypimeloyl-[acp] methyl ester <=> Enoylpimeloyl-[acp] methyl ester + H2O (R10121, EC 4.2.1.59). Catalysed by 3-hydroxyacyl-[acyl-carrier-protein] dehydratase: fabZ.
9. Enoylpimeloyl-[acp] methyl ester <=> Pimeloyl-[acyl-carrier protein] methyl ester. Reaction R10122. No gene is listed for this step.
10. Pimeloyl-[acyl-carrier protein] methyl ester <=> Pimeloyl-[acyl-carrier protein]. Reaction R09725. No gene is listed for this step.

C5 isoprenoid biosynthesis, mevalonate pathway (module M00095, partly present):
1. Acetyl-CoA <=> Acetoacetyl-CoA. Reaction R00238. No gene is listed for this step.
2. Acetoacetyl-CoA + Acetyl-CoA <=> (S)-3-Hydroxy-3-methylglutaryl-CoA. (S)-3-Hydroxy-3-methylglutaryl-CoA + CoA <=> Acetyl-CoA + H2O + Acetoacetyl-CoA (R01978, EC 2.3.3.10). Catalysed by hydroxymethylglutaryl-CoA synthase: mvaS (SPCG_1699).
3. (S)-3-Hydroxy-3-methylglutaryl-CoA <=> (R)-Mevalonate. Reaction R02082. No gene is listed for this step.
4. (R)-Mevalonate <=> (R)-5-Phosphomevalonate. ATP + (R)-Mevalonate <=> ADP + (R)-5-Phosphomevalonate (R02245, EC 2.7.1.36). Catalysed by mevalonate kinase: mvk (SPCG_0376).
5. (R)-5-Phosphomevalonate <=> (R)-5-Diphosphomevalonate. ATP + (R)-5-Phosphomevalonate <=> ADP + (R)-5-Diphosphomevalonate (R03245, EC 2.7.4.2). Catalysed by phosphomevalonate kinase: mvaK2 (SPCG_0378).
6. (R)-5-Diphosphomevalonate <=> Isopentenyl diphosphate. ATP + (R)-5-Diphosphomevalonate <=> ADP + Orthophosphate + Isopentenyl diphosphate + CO2 (R01121, EC 4.1.1.33). Catalysed by diphosphomevalonate decarboxylase: mvd1 (SPCG_0377).
7. Isopentenyl diphosphate <=> Dimethylallyl diphosphate (R01123, EC 5.3.3.2). Catalysed by isopentenyl-diphosphate Delta-isomerase: fni (SPCG_0379).

Semi-phosphorylative Entner-Doudoroff pathway, gluconate => glycerate-3P (module M00308, partly present):
1. D-Gluconic acid <=> 2-Dehydro-3-deoxy-D-gluconate. Reaction R01538. No gene is listed for this step.
2. 2-Dehydro-3-deoxy-D-gluconate <=> 2-Dehydro-3-deoxy-6-phospho-D-gluconate. ATP + 2-Dehydro-3-deoxy-D-gluconate <=> ADP + 2-Dehydro-3-deoxy-6-phospho-D-gluconate (R01541, EC 2.7.1.45). Catalysed by 2-dehydro-3-deoxygluconokinase: SPCG_0324.
3. 2-Dehydro-3-deoxy-6-phospho-D-gluconate <=> D-Glyceraldehyde 3-phosphate + Pyruvate (R05605, EC 4.1.2.14). Catalysed by 2-dehydro-3-deoxyphosphogluconate aldolase / (4S)-4-hydroxy-2-oxoglutarate aldolase: kdgA (SPCG_0323).
4. D-Glyceraldehyde 3-phosphate <=> 3-Phospho-D-glyceroyl phosphate. Reaction R01061 (gapA), as in step 6 of module M00001.
5. 3-Phospho-D-glyceroyl phosphate <=> 3-Phospho-D-glycerate. Reaction R01512 (pgk), as in step 7 of module M00001.

NAD biosynthesis, aspartate => quinolinate => NAD (module M00115, partly present):
1. L-Aspartate <=> Iminoaspartate. Reaction R00481 or R07410 or R07407. No gene is listed for this step.
2. Iminoaspartate <=> Quinolinate. Reaction R04292. No gene is listed for this step.
3. Quinolinate <=> Nicotinate D-ribonucleotide. Nicotinate D-ribonucleotide + Diphosphate + CO2 <=> Quinolinate + 5-Phospho-alpha-D-ribose 1-diphosphate (R03348, EC 2.4.2.19). Catalysed by nicotinate-nucleotide pyrophosphorylase (carboxylating): nadC (SPCG_1983).
4. Nicotinate D-ribonucleotide <=> Deamino-NAD+. ATP + Nicotinate D-ribonucleotide <=> Diphosphate + Deamino-NAD+ (R03005, EC 2.7.7.18). Catalysed by nicotinate-nucleotide adenylyltransferase: nadD (SPCG_1721).
5. Deamino-NAD+ <=> NAD+. ATP + Deamino-NAD+ + Ammonia <=> AMP + Diphosphate + NAD+ (R00189, EC 6.3.1.5). Catalysed by NAD+ synthase: nadE (SPCG_1407).

Cysteine biosynthesis, methionine => cysteine (module M00609, partly present):
1. L-Methionine <=> S-Adenosyl-L-methionine. Orthophosphate + Diphosphate + S-Adenosyl-L-methionine <=> ATP + L-Methionine + H2O (R00177, EC 2.5.1.6). Catalysed by S-adenosylmethionine synthetase: metK (SPCG_0712).
2. S-Adenosyl-L-methionine <=> S-Adenosyl-L-homocysteine. Reaction R10404. No gene is listed for this step.
3. S-Adenosyl-L-homocysteine <=> S-Ribosyl-L-homocysteine. S-Adenosyl-L-homocysteine + H2O <=> S-Ribosyl-L-homocysteine + Adenine (R00194, EC 3.2.2.9). Catalysed by adenosylhomocysteine nucleosidase: pfs (SPCG_0965).
4. S-Ribosyl-L-homocysteine <=> L-Homocysteine. S-Ribosyl-L-homocysteine <=> (S)-4,5-Dihydroxypentane-2,3-dione + L-Homocysteine (R01291, EC 4.4.1.21). Catalysed by S-ribosylhomocysteine lyase: luxS (SPCG_0343).
5. L-Homocysteine <=> L-Cystathionine. Reaction R10305. No gene is listed for this step.
6. L-Cystathionine <=> L-Cysteine. Reaction R01001. No gene is listed for this step.

Ornithine-ammonia cycle (module M00978, partly present):
1. Ammonia <=> L-Glutamine. ATP + L-Glutamate + Ammonia <=> ADP + Orthophosphate + L-Glutamine (R00253, EC 6.3.1.2). Catalysed by glutamine synthetase: glnA (SPCG_0480).
2. L-Glutamine <=> Carbamoyl phosphate. Reaction R00575 (carB, carA), as in step 1 of module M00051.
3. Carbamoyl phosphate <=> L-Citrulline. Carbamoyl phosphate + L-Ornithine <=> Orthophosphate + L-Citrulline (R01398, EC 2.1.3.3). Catalysed by ornithine carbamoyltransferase: arcB (SPCG_2119).
4. L-Citrulline <=> N-(L-Arginino)succinate. Reaction R01954. No gene is listed for this step.
5. N-(L-Arginino)succinate <=> L-Arginine. Reaction R01086. No gene is listed for this step.
6. L-Arginine <=> CO2 + Ammonia. Reaction R13308. No gene is listed for this step.

Phenylalanine biosynthesis, chorismate => phenylpyruvate => phenylalanine (module M00024, partly present):
1. Chorismate <=> Prephenate (R01715, EC 5.4.99.5). Catalysed by chorismate mutase: SPCG_1263.
2. Prephenate <=> Phenylpyruvate. Prephenate <=> Phenylpyruvate + H2O + CO2 (R01373, EC 4.2.1.51). Catalysed by prephenate dehydratase: pheA (SPCG_1359).
3. Phenylpyruvate <=> L-Phenylalanine. Reaction R00694. No gene is listed for this step.

Polyamine biosynthesis, arginine => agmatine => putrescine => spermidine (module M00133, partly present):
1. L-Arginine <=> Agmatine. L-Arginine <=> Agmatine + CO2 (R00566, EC 4.1.1.19). Catalysed by arginine decarboxylase: cad (SPCG_0893).
2. Agmatine <=> Putrescine. Reaction R01157. No gene is listed for this step.
3. New starting compound: S-Adenosyl-L-methionine <=> S-Adenosylmethioninamine. Reaction R00178. No gene is listed for this step.
4. S-Adenosylmethioninamine + Putrescine <=> Spermidine. S-Adenosylmethioninamine + Putrescine <=> 5'-Methylthioadenosine + Spermidine (R01920, EC 2.5.1.16). Catalysed by spermidine synthase: speE (SPCG_0895).

Further reactions:
  3-Oxopropanoate <=> 3-Hydroxypropanoate. 3-Hydroxypropanoate + NADP+ <=> 3-Oxopropanoate + NADPH + H+ (R09289, EC 1.1.1.-). Catalysed by 3-hydroxy acid dehydrogenase / malonic semialdehyde reductase: ydfG (SPCG_1884).
  Catechol <=> 2-Hydroxymuconate semialdehyde. Catechol + Oxygen <=> 2-Hydroxymuconate semialdehyde (R00816, EC 1.13.11.2). Catalysed by catechol 2,3-dioxygenase: SPCG_0068.
  2-Hydroxymuconate <=> gamma-Oxalocrotonate (R03966, EC 5.3.2.6). Catalysed by 4-oxalocrotonate tautomerase: xylH (SPCG_0996).
  Acetaldehyde <=> Acetyl-CoA. Acetaldehyde + CoA + NAD+ <=> Acetyl-CoA + NADH + H+ (R00228, EC 1.2.1.10). Catalysed by acetaldehyde dehydrogenase / alcohol dehydrogenase: adhE (SPCG_1991).
  4-Methylcatechol <=> 2-Hydroxy-5-methyl-cis,cis-muconic semialdehyde. 4-Methylcatechol + Oxygen <=> 2-Hydroxy-5-methyl-cis,cis-muconic semialdehyde (R05295, EC 1.13.11.2). Catalysed by catechol 2,3-dioxygenase: SPCG_0068.
  2-Hydroxy-5-methyl-cis,cis-muconate <=> 2-Oxo-5-methyl-cis-muconate (R05389, EC 5.3.2.6). Catalysed by 4-oxalocrotonate tautomerase: xylH.
  Phosphoenolpyruvate <=> Oxaloacetate. Orthophosphate + Oxaloacetate <=> H2O + Phosphoenolpyruvate + CO2 (R00345, EC 4.1.1.31). Catalysed by phosphoenolpyruvate carboxylase: ppc (SPCG_1212).
  2-Oxoglutarate <=> L-Glutamate. L-Glutamate + NADP+ + H2O <=> 2-Oxoglutarate + Ammonia + NADPH + H+ (R00248, EC 1.4.1.4). Catalysed by glutamate dehydrogenase (NADP+): gdhA (SPCG_1272).
  D-Erythrose 4-phosphate + Glycerone phosphate <=> Sedoheptulose 1,7-bisphosphate. Sedoheptulose 1,7-bisphosphate <=> Glycerone phosphate + D-Erythrose 4-phosphate (R01829, EC 4.1.2.13). Catalysed by fructose-bisphosphate aldolase, class II: fba.
  5'-Methylthioadenosine <=> 5-Methylthio-D-ribose. 5'-Methylthioadenosine + H2O <=> Adenine + 5-Methylthio-D-ribose (R01401, EC 3.2.2.9). Catalysed by adenosylhomocysteine nucleosidase: pfs.
  CTP + D-Ribitol 5-phosphate <=> CDP-ribitol. CTP + D-Ribitol 5-phosphate <=> Diphosphate + CDP-ribitol (R02921, EC 2.7.7.40). Catalysed by D-ribitol-5-phosphate cytidylyltransferase: ispD (SPCG_1235).
  D-Glycerate <=> 2-Phospho-D-glycerate. D-Glycerate + ATP <=> 2-Phospho-D-glycerate + ADP (R08572, EC 2.7.1.165). Catalysed by glycerate 2-kinase: SPCG_1153.
  L-Glutamate <=> L-Glutamyl-tRNA(Glu). tRNA(Glu) + L-Glutamate + ATP <=> L-Glutamyl-tRNA(Glu) + Diphosphate + AMP (R05578, EC 6.1.1.24). Catalysed by nondiscriminating glutamyl-tRNA synthetase: gltX (SPCG_2036).
  Protoporphyrin <=> Heme. Protoporphyrin + Fe2+ <=> Heme + 2 H+ (R00310, EC 4.98.1.1). Catalysed by protoporphyrin/coproporphyrin ferrochelatase: hemH (SPCG_0985).
  2-Phosphoglycolate <=> Glycolate. 2-Phosphoglycolate + H2O <=> Glycolate + Orthophosphate (R01334, EC 3.1.3.18). Catalysed by phosphoglycolate phosphatase: SPCG_0100.
  Glycine <=> Ammonia. Glycine + Tetrahydrofolate + NAD+ <=> 5,10-Methylenetetrahydrofolate + Ammonia + CO2 + NADH + H+ (R01221, EC 1.4.1.27). Catalysed by dihydrolipoyl dehydrogenase: acoL (SPCG_1136).
  Uridine <=> alpha-D-Ribose 1-phosphate. Uridine + Orthophosphate <=> Uracil + alpha-D-Ribose 1-phosphate (R01876, EC 2.4.2.2). Catalysed by pyrimidine-nucleoside phosphorylase: pdp (SPCG_0784).
  Guanosine <=> alpha-D-Ribose 1-phosphate. Guanosine + Orthophosphate <=> Guanine + alpha-D-Ribose 1-phosphate (R02147, EC 2.4.2.1). Catalysed by purine-nucleoside phosphorylase: pnp (SPCG_0774); purine-nucleoside phosphorylase: deoD (SPCG_0778).
  D-Ribulose 1-phosphate <=> Glycerone phosphate. D-Ribulose 1-phosphate <=> Glycerone phosphate + Glycolaldehyde (R12696, EC 4.1.2.17). Catalysed by L-fuculose-phosphate aldolase: fucA (SPCG_2127).
  Adenylyl-[sulfur-carrier protein] <=> Thiocarboxy-[sulfur-carrier protein]. [Enzyme]-S-sulfanylcysteine + Adenylyl-[sulfur-carrier protein] + Reduced acceptor <=> AMP + Thiocarboxy-[sulfur-carrier protein] + [Enzyme]-cysteine + Acceptor (R07461, EC 2.8.1.4). Catalysed by tRNA uracil 4-sulfurtransferase: thiI (SPCG_0830).
  4-Amino-5-hydroxymethyl-2-methylpyrimidine diphosphate + 2-(2-Carboxy-4-methylthiazol-5-yl)ethyl phosphate <=> Thiamin monophosphate. 4-Amino-5-hydroxymethyl-2-methylpyrimidine diphosphate + 2-(2-Carboxy-4-methylthiazol-5-yl)ethyl phosphate <=> Thiamin monophosphate + Diphosphate + CO2 (R10712, EC 2.5.1.3). Catalysed by thiamine-phosphate pyrophosphorylase: thiE.
  UDP-glucose <=> UDP-glucuronate. UDP-glucose + H2O + 2 NAD+ <=> UDP-glucuronate + 2 NADH + 2 H+ (R00286, EC 1.1.1.22). Catalysed by UDPglucose 6-dehydrogenase: ugd (SPCG_0142).
  Coproporphyrin III <=> Fe-coproporphyrin III. Fe-coproporphyrin III + 2 H+ <=> Coproporphyrin III + Fe2+ (R11329, EC 4.99.1.9). Catalysed by protoporphyrin/coproporphyrin ferrochelatase: hemH.
  L-Leucine <=> 4-Methyl-2-oxopentanoate. L-Leucine + 2-Oxoglutarate <=> 4-Methyl-2-oxopentanoate + L-Glutamate (R01090, EC 2.6.1.42). Catalysed by branched-chain amino acid aminotransferase: ilvE.
  Enzyme N6-(dihydrolipoyl)lysine <=> Enzyme N6-(lipoyl)lysine. Enzyme N6-(dihydrolipoyl)lysine + NAD+ <=> Enzyme N6-(lipoyl)lysine + NADH + H+ (R07618, EC 1.8.1.4). Catalysed by dihydrolipoyl dehydrogenase: acoL.
  D-Fructose 6-phosphate <=> D-Mannose 6-phosphate. D-Mannose 6-phosphate <=> D-Fructose 6-phosphate (R00772, EC 5.3.1.8). Catalysed by mannose-6-phosphate isomerase: SPCG_0685.
  Pyruvate <=> L-Alanine. L-Alanine + 2-Oxoglutarate <=> Pyruvate + L-Glutamate (R00258, EC 2.6.1.2). Catalysed by alanine-synthesizing transaminase: aspC (SPCG_1959).
  Anthraniloyl-CoA <=> 2-Methylquinolin-4-ol. Anthraniloyl-CoA + 2 Malonyl-CoA <=> 2-Methylquinolin-4-ol + 3 CO2 + 3 CoA (R12049, EC 2.3.1.-). Catalysed by acyl carrier protein: acpP (SPCG_0040), acp (SPCG_0416).
  Indoleglycerol phosphate <=> Indole. Indoleglycerol phosphate <=> Indole + D-Glyceraldehyde 3-phosphate (R02340, EC 4.2.1.20). Catalysed by tryptophan synthase alpha chain: trpA; tryptophan synthase beta chain: trpB.
  7-Cyano-7-carbaguanine <=> 7-Aminomethyl-7-carbaguanine. 7-Aminomethyl-7-carbaguanine + 2 NADP+ <=> 7-Cyano-7-carbaguanine + 2 NADPH + 2 H+ (R07605, EC 1.7.1.13). Catalysed by 7-cyano-7-deazaguanine reductase: SPCG_1755.
